One subsystem of AGORA2 Clostridium botulinum E1 str BoNT E Beluga, a genome-scale metabolic model of Clostridium botulinum E1 str BoNT E Beluga, version 2.01: 3 reactions and 4 genes.

reaction | equation | compartment | EC | gene rule | PMID
Hydroxymethylglutaryl CoA synthase | CoA + H+ + Hydroxymethylglutaryl-CoA ⇌ Acetoacetyl-CoA + Acetyl-CoA + H2O | cytosol | 2.3.3.10 | g.2143.peg.2256 | -
Isopentenyl-Diphosphate D-Isomerase | Isopentenyl diphosphate ⇌ Dimethylallyl diphosphate | cytosol | 5.3.3.2 | g.2143.peg.2047 | -
Mevalonate Kinase (ATP) Cytosol | ATP + (R)-mevalonate → (R)-5-phosphonatomevalonate(3-) + ADP + H+ | cytosol | - | g.2143.peg.2334 or g.2143.peg.3178 | -

Subsystem: Squalene and cholesterol synthesis